# Cationic antimicrobial peptide (CAMP) resistance - Clostridium botulinum A ATCC 3502
KEGG pathway cbo01503
Organism: Clostridium botulinum A ATCC 3502 (Prokaryotes > Bacteria > Clostridia > Clostridium)
Genes are placed on KEGG's reference pathway by orthology. The organism may not use every step.
Only part of this genome's gene assignments is listed here.
Class: Human Diseases > Drug resistance: antimicrobial

Genes:
- CBO1424: putative N-acetylmuramoyl-L-alanine amidase [K01448; EC 3.5.1.28]
- CBO1432: putative N-acetylmuramoyl-L-alanine amidase [K01448; EC 3.5.1.28]
- CBO1751: bacteriophage endolysin (N-acetylmuramoyl-L-alanine amidase) [K01448; EC 3.5.1.28]
- CBO2325: putative N-acetylmuramoyl-L-alanine amidase [K01448; EC 3.5.1.28]
- CBO3016: N-acetylmuramoyl-L-alanine amidase [K01448; EC 3.5.1.28]
- CBO3110: putative N-acetylmuramoyl-L-alanine amidase [K01448; EC 3.5.1.28]
- CBO3111: putative N-acetylmuramoyl-L-alanine amidase [K01448; EC 3.5.1.28]
- cwlD (CBO3443): germination-specific N-acetylmuramoyl-L-alanine amidase [K01448; EC 3.5.1.28]
- CBO3541: probable serine protease [K04771; EC 3.4.21.107]
